One subsystem of Path2Models BMID000000141871, a genome-scale metabolic model of Xenorhabdus bovienii (strain SS-2004): 25 reactions and 14 genes.
The model assigns no subsystems; reactions are grouped by the KEGG pathway of their KEGG reaction, so a group may be only a fragment of its pathway. Arrows are two-way because the pipeline did not curate directions.

reaction | equation | compartment | EC | gene rule | PMID
butanoyl-CoA:acetyl-CoA C-butanoyltransferase | CoA + 3-oxohexanoyl-CoA ⇌ acetyl-CoA(4-) + butanoyl-CoA | intracellular | 2.3.1.155, 2.3.1.16, 2.3.1.9 | XBJ1_0516 or XBJ1_2993 | -
Hexanoyl-CoA:acetyl-CoA C-acyltransferase | CoA + 3-oxooctanoyl-CoA ⇌ acetyl-CoA(4-) + hexanoyl-CoA | intracellular | 2.3.1.155, 2.3.1.16, 2.3.1.9 | XBJ1_0516 or XBJ1_2993 | -
Octanoyl-CoA:acetyl-CoA C-acyltransferase | CoA + 3-oxodecanoyl-CoA ⇌ acetyl-CoA(4-) + octanoyl-CoA(4-) | intracellular | 2.3.1.155, 2.3.1.16, 2.3.1.9 | XBJ1_0516 or XBJ1_2993 | -
Decanoyl-CoA:acetyl-CoA C-acyltransferase | CoA + 3-oxolauroyl-CoA ⇌ acetyl-CoA(4-) + decanoyl-CoA | intracellular | 2.3.1.155, 2.3.1.16, 2.3.1.9 | XBJ1_0516 or XBJ1_2993 | -
Lauroyl-CoA:acetyl-CoA C-acyltransferase | CoA + 3-oxotetradecanoyl-CoA ⇌ acetyl-CoA(4-) + lauroyl-CoA(4-) | intracellular | 2.3.1.155, 2.3.1.16, 2.3.1.9 | XBJ1_0516 or XBJ1_2993 | -
myristoyl-CoA:acetylCoA C-myristoyltransferase | CoA + 3-oxopalmitoyl-CoA(4-) ⇌ acetyl-CoA(4-) + myristoyl-CoA(4-) | intracellular | 2.3.1.155, 2.3.1.16, 2.3.1.9 | XBJ1_0516 or XBJ1_2993 | -
trans-Tetradec-2-enoyl-CoA reductase | H(+) + NADPH + trans-tetradec-2-enoyl-CoA ⇌ myristoyl-CoA(4-) + NADP(+) | intracellular | 1.3.1.38, 1.3.1.8 | XBJ1_3330 | -
hexadecanoyl-CoA:NADP+ trans-2-oxidoreductase | H(+) + (E)-hexadec-2-enoyl-CoA + NADPH ⇌ NADP(+) + palmitoyl-CoA | intracellular | 1.3.1.38, 1.3.1.8 | XBJ1_3330 | -
trans-Dodec-2-enoyl-CoA reductase | H(+) + NADPH + trans-dodec-2-enoyl-CoA(4-) ⇌ lauroyl-CoA(4-) + NADP(+) | intracellular | 1.3.1.38, 1.3.1.8 | XBJ1_3330 | -
trans-Dec-2-enoyl-CoA reductase | H(+) + trans-dec-2-enoyl-CoA + NADPH ⇌ decanoyl-CoA + NADP(+) | intracellular | 1.3.1.38, 1.3.1.8 | XBJ1_3330 | -
trans-Oct-2-enoyl-CoA reductase | H(+) + NADPH + trans-oct-2-enoyl-CoA ⇌ octanoyl-CoA(4-) + NADP(+) | intracellular | 1.3.1.38, 1.3.1.8 | XBJ1_3330 | -
trans-Hex-2-enoyl-CoA reductase | H(+) + NADPH + trans-hex-2-enoyl-CoA ⇌ NADP(+) + hexanoyl-CoA | intracellular | 1.3.1.38, 1.3.1.8 | XBJ1_3330 | -
Palmitoyl-CoA hydrolase | H2O + palmitoyl-CoA ⇌ H(+) + palmitate + CoA | intracellular | 3.1.2.2, 3.1.2.22 | XBJ1_2413 or XBJ1_1589 or XBJ1_2242 or XBJ1_3489 or MetaCyc_GHLH_1048_MONOMER or MetaCyc_GHLH_1616_MONOMER | -
(S)-hydroxyhexanoyl-CoA:NAD+ oxidoreductase | H(+) + NADH(2-) + 3-oxohexanoyl-CoA ⇌ (S)-3-hydroxyhexanoyl-CoA + NAD(+) | intracellular | 1.1.1.211, 1.1.1.35 | XBJ1_0517 or XBJ1_2992 | -
(S)-Hydroxyhexanoyl-CoA hydro-lyase | H2O + trans-hex-2-enoyl-CoA ⇌ (S)-3-hydroxyhexanoyl-CoA | intracellular | 4.2.1.-, 4.2.1.17, 4.2.1.74 | XBJ1_0122 or XBJ1_0517 or XBJ1_2992 | -
(S)-hydroxyoctanoyl-CoA:NAD+ oxidoreductase | H(+) + NADH(2-) + 3-oxooctanoyl-CoA ⇌ (S)-3-hydroxyoctanoyl-CoA + NAD(+) | intracellular | 1.1.1.211, 1.1.1.35 | XBJ1_0517 or XBJ1_2992 | -
(S)-Hydroxyoctanoyl-CoA hydro-lyase | H2O + trans-oct-2-enoyl-CoA ⇌ (S)-3-hydroxyoctanoyl-CoA | intracellular | 4.2.1.17, 4.2.1.74 | XBJ1_0122 or XBJ1_0517 or XBJ1_2992 | -
(S)-hydroxydecanoyl-CoA:NAD+ oxidoreductase | H(+) + NADH(2-) + 3-oxodecanoyl-CoA ⇌ (S)-3-hydroxydecanoyl-CoA + NAD(+) | intracellular | 1.1.1.211, 1.1.1.35 | XBJ1_0517 or XBJ1_2992 | -
(S)-Hydroxydecanoyl-CoA hydro-lyase | H2O + trans-dec-2-enoyl-CoA ⇌ (S)-3-hydroxydecanoyl-CoA | intracellular | 4.2.1.17, 4.2.1.74 | XBJ1_0122 or XBJ1_0517 or XBJ1_2992 or MetaCyc_GHLH_118_MONOMER or MetaCyc_GHLH_119_MONOMER | -
(S)-3-hydroxydodecanoyl-CoA:NAD+ oxidoreductase | H(+) + NADH(2-) + 3-oxolauroyl-CoA ⇌ (S)-3-hydroxylauroyl-CoA + NAD(+) | intracellular | 1.1.1.211, 1.1.1.35 | XBJ1_0517 or XBJ1_2992 | -
(S)-3-Hydroxydodecanoyl-CoA hydro-lyase | H2O + trans-dodec-2-enoyl-CoA(4-) ⇌ (S)-3-hydroxylauroyl-CoA | intracellular | 4.2.1.17, 4.2.1.74 | XBJ1_0122 or XBJ1_0517 or XBJ1_2992 | -
(S)-3-Hydroxytetradecanoyl-CoA:NAD+ oxidoreductase | H(+) + NADH(2-) + 3-oxotetradecanoyl-CoA ⇌ (S)-3-hydroxytetradecanoyl-CoA + NAD(+) | intracellular | 1.1.1.211, 1.1.1.35 | XBJ1_0517 or XBJ1_2992 | -
(S)-3-Hydroxytetradecanoyl-CoA hydro-lyase | H2O + trans-tetradec-2-enoyl-CoA ⇌ (S)-3-hydroxytetradecanoyl-CoA | intracellular | 4.2.1.17, 4.2.1.74 | XBJ1_0122 or XBJ1_0517 or XBJ1_2992 | -
(S)-3-Hydroxyhexadecanoyl-CoA:NAD+ oxidoreductase | H(+) + NADH(2-) + 3-oxopalmitoyl-CoA(4-) ⇌ NAD(+) + (S)-3-hydroxypalmitoyl-CoA | intracellular | 1.1.1.211, 1.1.1.35 | XBJ1_0517 or XBJ1_2992 | -
(S)-3-Hydroxyhexadecanoyl-CoA hydro-lyase | H2O + (E)-hexadec-2-enoyl-CoA ⇌ (S)-3-hydroxypalmitoyl-CoA | intracellular | 4.2.1.17, 4.2.1.74 | XBJ1_0122 or XBJ1_0517 or XBJ1_2992 | -

Subsystem: Fatty acid elongation